Transport, extracellular in Blautia nov ERR2221269 (part 2 of 2)
Subsystem of AGORA2 Blautia nov ERR2221269, a genome-scale metabolic model of Blautia nov ERR2221269, version 2.01. It holds 132 reactions and 136 genes.

reaction | equation | compartment | EC | gene rule | PMID
GLYMETabc: Glycyl-L-methionine transport via ABC system | ATP [cytosol] + Glycyl-L-methionine [extracellular space] + Water [cytosol] → ADP [cytosol] + Glycyl-L-methionine [cytosol] + proton [cytosol] + hydrogenphosphate [cytosol] | several | - | (ERR2221269.contigs.RAST.CDS.3462 or ERR2221269.contigs.RAST.CDS.188 or ERR2221269.contigs.RAST.CDS.1547 or ERR2221269.contigs.RAST.CDS.1848 or ERR2221269.contigs.RAST.CDS.3877 or ERR2221269.contigs.RAST.CDS.1111) or (ERR2221269.contigs.RAST.CDS.190 or ERR2221269.contigs.RAST.CDS.1545 or ERR2221269.contigs.RAST.CDS.1846) or (ERR2221269.contigs.RAST.CDS.189 or ERR2221269.contigs.RAST.CDS.1546 or ERR2221269.contigs.RAST.CDS.3590 or ERR2221269.contigs.RAST.CDS.1112 or ERR2221269.contigs.RAST.CDS.3461 or ERR2221269.contigs.RAST.CDS.1847) or ERR2221269.contigs.RAST.CDS.3875 or (ERR2221269.contigs.RAST.CDS.1844 or ERR2221269.contigs.RAST.CDS.193 or ERR2221269.contigs.RAST.CDS.3589 or ERR2221269.contigs.RAST.CDS.1548 or ERR2221269.contigs.RAST.CDS.3265 or ERR2221269.contigs.RAST.CDS.1113 or ERR2221269.contigs.RAST.CDS.3879) | -
GLYPHEabc: Glycyl-L-phenylalanine transport via ABC system | ATP [cytosol] + Glycylphenylalanine [extracellular space] + Water [cytosol] → ADP [cytosol] + Glycylphenylalanine [cytosol] + proton [cytosol] + hydrogenphosphate [cytosol] | several | - | (ERR2221269.contigs.RAST.CDS.1547 or ERR2221269.contigs.RAST.CDS.3462 or ERR2221269.contigs.RAST.CDS.188 or ERR2221269.contigs.RAST.CDS.3877 or ERR2221269.contigs.RAST.CDS.1111 or ERR2221269.contigs.RAST.CDS.1848) or (ERR2221269.contigs.RAST.CDS.190 or ERR2221269.contigs.RAST.CDS.1545 or ERR2221269.contigs.RAST.CDS.1846) or (ERR2221269.contigs.RAST.CDS.1847 or ERR2221269.contigs.RAST.CDS.3461 or ERR2221269.contigs.RAST.CDS.3590 or ERR2221269.contigs.RAST.CDS.1112 or ERR2221269.contigs.RAST.CDS.1546 or ERR2221269.contigs.RAST.CDS.189) or ERR2221269.contigs.RAST.CDS.3875 or (ERR2221269.contigs.RAST.CDS.1844 or ERR2221269.contigs.RAST.CDS.3589 or ERR2221269.contigs.RAST.CDS.193 or ERR2221269.contigs.RAST.CDS.3265 or ERR2221269.contigs.RAST.CDS.1548 or ERR2221269.contigs.RAST.CDS.1113 or ERR2221269.contigs.RAST.CDS.3879) | -
GLYPROabc: Glycyl-L-proline transport via ABC system | ATP [cytosol] + Glycylproline [extracellular space] + Water [cytosol] → ADP [cytosol] + Glycylproline [cytosol] + proton [cytosol] + hydrogenphosphate [cytosol] | several | - | (ERR2221269.contigs.RAST.CDS.1848 or ERR2221269.contigs.RAST.CDS.3877 or ERR2221269.contigs.RAST.CDS.1111 or ERR2221269.contigs.RAST.CDS.3462 or ERR2221269.contigs.RAST.CDS.188 or ERR2221269.contigs.RAST.CDS.1547) or (ERR2221269.contigs.RAST.CDS.190 or ERR2221269.contigs.RAST.CDS.1545 or ERR2221269.contigs.RAST.CDS.1846) or (ERR2221269.contigs.RAST.CDS.1546 or ERR2221269.contigs.RAST.CDS.1112 or ERR2221269.contigs.RAST.CDS.3590 or ERR2221269.contigs.RAST.CDS.189 or ERR2221269.contigs.RAST.CDS.1847 or ERR2221269.contigs.RAST.CDS.3461) or ERR2221269.contigs.RAST.CDS.3875 or (ERR2221269.contigs.RAST.CDS.3265 or ERR2221269.contigs.RAST.CDS.1548 or ERR2221269.contigs.RAST.CDS.3879 or ERR2221269.contigs.RAST.CDS.1113 or ERR2221269.contigs.RAST.CDS.1844 or ERR2221269.contigs.RAST.CDS.3589 or ERR2221269.contigs.RAST.CDS.193) | -
GLYTYRabc: Glycyl-L-tyrosine transport via ABC system | ATP [cytosol] + Glycyl-L-tyrosine [extracellular space] + Water [cytosol] → ADP [cytosol] + Glycyl-L-tyrosine [cytosol] + proton [cytosol] + hydrogenphosphate [cytosol] | several | - | (ERR2221269.contigs.RAST.CDS.1111 or ERR2221269.contigs.RAST.CDS.3877 or ERR2221269.contigs.RAST.CDS.1848 or ERR2221269.contigs.RAST.CDS.1547 or ERR2221269.contigs.RAST.CDS.3462 or ERR2221269.contigs.RAST.CDS.188) or (ERR2221269.contigs.RAST.CDS.1846 or ERR2221269.contigs.RAST.CDS.190 or ERR2221269.contigs.RAST.CDS.1545) or (ERR2221269.contigs.RAST.CDS.3461 or ERR2221269.contigs.RAST.CDS.1847 or ERR2221269.contigs.RAST.CDS.189 or ERR2221269.contigs.RAST.CDS.1112 or ERR2221269.contigs.RAST.CDS.3590 or ERR2221269.contigs.RAST.CDS.1546) or ERR2221269.contigs.RAST.CDS.3875 or (ERR2221269.contigs.RAST.CDS.1844 or ERR2221269.contigs.RAST.CDS.3589 or ERR2221269.contigs.RAST.CDS.193 or ERR2221269.contigs.RAST.CDS.3265 or ERR2221269.contigs.RAST.CDS.1548 or ERR2221269.contigs.RAST.CDS.1113 or ERR2221269.contigs.RAST.CDS.3879) | -
H2Ot: H2O Transport via Diffusion | Water [extracellular space] ⇌ Water [cytosol] | several | - | - | -
H2td: hydrogen transport | Hydrogen [cytosol] ⇌ Hydrogen [extracellular space] | several | - | - | -
HEMEti: Heme transport via ABC system | ATP [cytosol] + Water [cytosol] + Protoheme [extracellular space] → ADP [cytosol] + proton [cytosol] + Protoheme [cytosol] + hydrogenphosphate [cytosol] | several | 3.6.3.41 | - | -
HEXSabc: hexanesulfonate transport via ABC system | ATP [cytosol] + Water [cytosol] + hexanesulfonate [extracellular space] → ADP [cytosol] + proton [cytosol] + hexanesulfonate [cytosol] + hydrogenphosphate [cytosol] | several | - | ERR2221269.contigs.RAST.CDS.3694 and unknown genes | -
HG2abc: Mercury (Hg+2) ABC transporter | ATP [cytosol] + Water [cytosol] + Hg2+ [cytosol] → ADP [cytosol] + proton [cytosol] + Hg2+ [extracellular space] + hydrogenphosphate [cytosol] | several | - | ERR2221269.contigs.RAST.CDS.697 or ERR2221269.contigs.RAST.CDS.540 or ERR2221269.contigs.RAST.CDS.2802 or ERR2221269.contigs.RAST.CDS.275 | -
HISabc: L-histidine transport via ABC system | ATP [cytosol] + Water [cytosol] + L-histidine [extracellular space] → ADP [cytosol] + proton [cytosol] + L-histidine [cytosol] + hydrogenphosphate [cytosol] | several | 3.6.3.21 | ERR2221269.contigs.RAST.CDS.3038 | -
HYXNt: Hypoxanthine Transport | Hypoxanthine [extracellular space] ⇌ Hypoxanthine [cytosol] | several | - | ERR2221269.contigs.RAST.CDS.3529 | -
ILEabc: L-isoleucine transport via ABC system | ATP [cytosol] + Water [cytosol] + L-isoleucine [extracellular space] → ADP [cytosol] + proton [cytosol] + L-isoleucine [cytosol] + hydrogenphosphate [cytosol] | several | - | ERR2221269.contigs.RAST.CDS.3811 or ERR2221269.contigs.RAST.CDS.3815 or ERR2221269.contigs.RAST.CDS.3813 or ERR2221269.contigs.RAST.CDS.3812 or ERR2221269.contigs.RAST.CDS.3814 | -
ISETACabc: isethionate transport via ABC system | ATP [cytosol] + Water [cytosol] + Isethionic acid [extracellular space] → ADP [cytosol] + proton [cytosol] + Isethionic acid [cytosol] + hydrogenphosphate [cytosol] | several | - | unknown genes and ERR2221269.contigs.RAST.CDS.3694 | -
LCYSTabc: L-cysteate transport via ABC system | L-cysteate(1-) [extracellular space] + ATP [cytosol] + Water [cytosol] → L-cysteate(1-) [cytosol] + ADP [cytosol] + proton [cytosol] + hydrogenphosphate [cytosol] | several | - | unknown genes and ERR2221269.contigs.RAST.CDS.3694 | -
LEUabc: L-leucine transport via ABC system | ATP [cytosol] + Water [cytosol] + L-leucine [extracellular space] → ADP [cytosol] + proton [cytosol] + L-leucine [cytosol] + hydrogenphosphate [cytosol] | several | - | ERR2221269.contigs.RAST.CDS.3811 or ERR2221269.contigs.RAST.CDS.3815 or ERR2221269.contigs.RAST.CDS.3813 or ERR2221269.contigs.RAST.CDS.3812 or ERR2221269.contigs.RAST.CDS.3814 | -
L_LACt2r: L-Lactate Reversible Transport via Proton Symport | proton [extracellular space] + L-lactate [extracellular space] ⇌ proton [cytosol] + L-lactate [cytosol] | several | - | - | -
MALTHXabc: maltohexaose transport via ABC system | ATP [cytosol] + Water [cytosol] + Maltohexaose [extracellular space] → ADP [cytosol] + proton [cytosol] + Maltohexaose [cytosol] + hydrogenphosphate [cytosol] | several | - | ERR2221269.contigs.RAST.CDS.2778 or (ERR2221269.contigs.RAST.CDS.296 or ERR2221269.contigs.RAST.CDS.1864 or ERR2221269.contigs.RAST.CDS.1683) or ERR2221269.contigs.RAST.CDS.380 | -
MALTTRabc: Maltotriose transport via ABC system | ATP [cytosol] + Water [cytosol] + maltotriose [extracellular space] → ADP [cytosol] + proton [cytosol] + maltotriose [cytosol] + hydrogenphosphate [cytosol] | several | 3.6.3 | (ERR2221269.contigs.RAST.CDS.1683 or ERR2221269.contigs.RAST.CDS.296 or ERR2221269.contigs.RAST.CDS.1864) and ERR2221269.contigs.RAST.CDS.2778 and ERR2221269.contigs.RAST.CDS.380 and unknown gene | -
MALTabc: maltose transport via ABC system | ATP [cytosol] + Water [cytosol] + Maltose [extracellular space] → ADP [cytosol] + proton [cytosol] + Maltose [cytosol] + hydrogenphosphate [cytosol] | several | 3.6.3.19 | ((ERR2221269.contigs.RAST.CDS.2045 or ERR2221269.contigs.RAST.CDS.2212) and (ERR2221269.contigs.RAST.CDS.2213 or ERR2221269.contigs.RAST.CDS.2046) and ERR2221269.contigs.RAST.CDS.2214) or ERR2221269.contigs.RAST.CDS.1377 or (ERR2221269.contigs.RAST.CDS.2778 and (ERR2221269.contigs.RAST.CDS.1864 or ERR2221269.contigs.RAST.CDS.296 or ERR2221269.contigs.RAST.CDS.1683) and ERR2221269.contigs.RAST.CDS.380) | -
MALTpts: maltose transport via PEP:Pyr PTS | Maltose [extracellular space] + Phosphoenolpyruvate [cytosol] → Maltose 6-phosphate [cytosol] + Pyruvate [cytosol] | several | - | unknown genes and (ERR2221269.contigs.RAST.CDS.2964 or ERR2221269.contigs.RAST.CDS.4066 or ERR2221269.contigs.RAST.CDS.553) | -
MANpts: D-mannose transport via PEP:Pyr PTS | D-Mannose [extracellular space] + Phosphoenolpyruvate [cytosol] → D-Mannose 6-phosphate [cytosol] + Pyruvate [cytosol] | several | - | unknown gene and (ERR2221269.contigs.RAST.CDS.2964 or ERR2221269.contigs.RAST.CDS.4066 or ERR2221269.contigs.RAST.CDS.553) and unknown genes | -
METALAabc: L-methionyl-L-alanine transport via ABC system | ATP [cytosol] + Water [cytosol] + L-methionyl-L-alanine [extracellular space] → ADP [cytosol] + proton [cytosol] + L-methionyl-L-alanine [cytosol] + hydrogenphosphate [cytosol] | several | - | (ERR2221269.contigs.RAST.CDS.1111 or ERR2221269.contigs.RAST.CDS.3877 or ERR2221269.contigs.RAST.CDS.1848 or ERR2221269.contigs.RAST.CDS.3462 or ERR2221269.contigs.RAST.CDS.188 or ERR2221269.contigs.RAST.CDS.1547) or (ERR2221269.contigs.RAST.CDS.1846 or ERR2221269.contigs.RAST.CDS.1545 or ERR2221269.contigs.RAST.CDS.190) or (ERR2221269.contigs.RAST.CDS.3461 or ERR2221269.contigs.RAST.CDS.1847 or ERR2221269.contigs.RAST.CDS.189 or ERR2221269.contigs.RAST.CDS.1546 or ERR2221269.contigs.RAST.CDS.1112 or ERR2221269.contigs.RAST.CDS.3590) or ERR2221269.contigs.RAST.CDS.3875 or (ERR2221269.contigs.RAST.CDS.1548 or ERR2221269.contigs.RAST.CDS.3265 or ERR2221269.contigs.RAST.CDS.1113 or ERR2221269.contigs.RAST.CDS.3879 or ERR2221269.contigs.RAST.CDS.1844 or ERR2221269.contigs.RAST.CDS.193 or ERR2221269.contigs.RAST.CDS.3589) | -
METDabc: D-methionine transport via ABC system | ATP [cytosol] + Water [cytosol] + D-Methionine [extracellular space] → ADP [cytosol] + proton [cytosol] + D-Methionine [cytosol] + hydrogenphosphate [cytosol] | several | - | ERR2221269.contigs.RAST.CDS.408 and ERR2221269.contigs.RAST.CDS.407 and unknown gene | -
METSOX1abc: L-methionine S-oxide transport via ABC system | ATP [cytosol] + Water [cytosol] + L-Methionine Sulfoxide [extracellular space] → ADP [cytosol] + proton [cytosol] + L-Methionine Sulfoxide [cytosol] + hydrogenphosphate [cytosol] | several | - | ERR2221269.contigs.RAST.CDS.408 and ERR2221269.contigs.RAST.CDS.407 and unknown gene | -
METSOX2abc: L-methionine R-oxide transport via ABC system | ATP [cytosol] + Water [cytosol] + L-methionine-R-sulfoxide [extracellular space] → ADP [cytosol] + proton [cytosol] + L-methionine-R-sulfoxide [cytosol] + hydrogenphosphate [cytosol] | several | - | ERR2221269.contigs.RAST.CDS.408 and unknown gene and ERR2221269.contigs.RAST.CDS.407 | -
METabc: L-methionine transport via ABC system | ATP [cytosol] + Water [cytosol] + L-methionine [extracellular space] → ADP [cytosol] + proton [cytosol] + L-methionine [cytosol] + hydrogenphosphate [cytosol] | several | - | ERR2221269.contigs.RAST.CDS.408 and unknown gene and ERR2221269.contigs.RAST.CDS.407 | -
MK7te: Menaquinone secretion (menaquinone 7) | Menaquinone 7 [extracellular space] → Menaquinone 7 [cytosol] | several | - | - | -
MNLpts: mannitol transport via PEP:Pyr PTS | D-Mannitol [extracellular space] + Phosphoenolpyruvate [cytosol] → D-Mannitol 1-phosphate [cytosol] + Pyruvate [cytosol] | several | - | unknown genes and (ERR2221269.contigs.RAST.CDS.4066 or ERR2221269.contigs.RAST.CDS.553 or ERR2221269.contigs.RAST.CDS.2964) and unknown genes | -
MNt2: manganese transport in via proton symport | proton [extracellular space] + Mn2+ [extracellular space] → proton [cytosol] + Mn2+ [cytosol] | several | - | - | -
MOBDabc: molybdate transport via ABC system | ATP [cytosol] + Water [cytosol] + Molybdate [extracellular space] → ADP [cytosol] + proton [cytosol] + Molybdate [cytosol] + hydrogenphosphate [cytosol] | several | 3.6.3.29 | ERR2221269.contigs.RAST.CDS.1533 | -
MOPSabc: MOPS transport via ABC system | ATP [cytosol] + Water [cytosol] + 3-(n-Morpholino)Propanesulfonic Acid [extracellular space] → ADP [cytosol] + proton [cytosol] + 3-(n-Morpholino)Propanesulfonic Acid [cytosol] + hydrogenphosphate [cytosol] | several | - | ERR2221269.contigs.RAST.CDS.3694 and unknown genes | -
MSO3abc: methanesulfonate transport via ABC system (periplasm) | ATP [cytosol] + Water [cytosol] + methanesulfonate [extracellular space] → ADP [cytosol] + proton [cytosol] + methanesulfonate [cytosol] + hydrogenphosphate [cytosol] | several | - | unknown genes and ERR2221269.contigs.RAST.CDS.3694 | -
NAt3_1: Sodium Proton Antiporter (H:Na Is 1:1) | proton [extracellular space] + Sodium [cytosol] ⇌ proton [cytosol] + Sodium [extracellular space] | several | - | ERR2221269.contigs.RAST.CDS.573 or (unknown gene and ERR2221269.contigs.RAST.CDS.573) | -
NH4tb: Transport of Ammonium ion | Ammonium [extracellular space] ⇌ Ammonium [cytosol] | several | 3.2.1.18 | - | -
NMNP: NMN permease | NMN [extracellular space] → NMN [cytosol] | several | - | ERR2221269.contigs.RAST.CDS.3950 | -
NO2t2r: nitrite transport in via proton symport, reversible | proton [extracellular space] + Nitrite [extracellular space] ⇌ proton [cytosol] + Nitrite [cytosol] | several | - | ERR2221269.contigs.RAST.CDS.604 | -
NO3abc: nitrate transport via ABC system | ATP [cytosol] + Water [cytosol] + Nitrate [extracellular space] → ADP [cytosol] + proton [cytosol] + Nitrate [cytosol] + hydrogenphosphate [cytosol] | several | - | ERR2221269.contigs.RAST.CDS.3693 | -
O2t5i: O2 transport in via diffusion | O2 [extracellular space] → O2 [cytosol] | several | - | - | -
OCDCAt2: Octadecanoate transport via proton symport | proton [extracellular space] + octadecanoate (n-C18:0) [extracellular space] → proton [cytosol] + octadecanoate (n-C18:0) [cytosol] | several | - | - | -
PBt: Lead (Pb+2) ABC transporter | ATP [cytosol] + Water [cytosol] + Lead [cytosol] → ADP [cytosol] + proton [cytosol] + Lead [extracellular space] + hydrogenphosphate [cytosol] | several | - | ERR2221269.contigs.RAST.CDS.540 or ERR2221269.contigs.RAST.CDS.697 or ERR2221269.contigs.RAST.CDS.2802 or ERR2221269.contigs.RAST.CDS.275 | -
PHEt2r: L-phenylalanine reversible transport via proton symport | proton [extracellular space] + L-phenylalanine [extracellular space] ⇌ proton [cytosol] + L-phenylalanine [cytosol] | several | - | - | -
PIabc: phosphate transport via ABC system | ATP [cytosol] + Water [cytosol] + hydrogenphosphate [extracellular space] → ADP [cytosol] + proton [cytosol] + 2 hydrogenphosphate [cytosol] | several | 3.6.3.27 | ERR2221269.contigs.RAST.CDS.3452 and ERR2221269.contigs.RAST.CDS.3453 and ERR2221269.contigs.RAST.CDS.3451 and ERR2221269.contigs.RAST.CDS.3450 | -
PIt7ir | 3 Sodium [extracellular space] + hydrogenphosphate [extracellular space] → 3 Sodium [cytosol] + hydrogenphosphate [cytosol] | several | - | ERR2221269.contigs.RAST.CDS.859 or ERR2221269.contigs.RAST.CDS.3324 | -
PNTOt4: Pantothenate sodium symporter | Sodium [extracellular space] + (R)-Pantothenate [extracellular space] → Sodium [cytosol] + (R)-Pantothenate [cytosol] | several | - | - | -
PROt4r: proline transporter | Sodium [extracellular space] + L-proline [extracellular space] ⇌ Sodium [cytosol] + L-proline [cytosol] | several | - | ERR2221269.contigs.RAST.CDS.2527 | -
PTRCabc: Putrescine-ABC transport | ATP [cytosol] + Water [cytosol] + Putrescine [extracellular space] → ADP [cytosol] + proton [cytosol] + hydrogenphosphate [cytosol] + Putrescine [cytosol] | several | 3.6.3.31 | unknown gene and (ERR2221269.contigs.RAST.CDS.4063 or ERR2221269.contigs.RAST.CDS.4064) and unknown gene and (ERR2221269.contigs.RAST.CDS.4062 or ERR2221269.contigs.RAST.CDS.4059) and ERR2221269.contigs.RAST.CDS.4060 and (ERR2221269.contigs.RAST.CDS.4058 or ERR2221269.contigs.RAST.CDS.4061) and unknown gene | -
RIBFLVt2r: riboflavin transport in via proton symport reversible | proton [extracellular space] + Riboflavin [extracellular space] ⇌ proton [cytosol] + Riboflavin [cytosol] | several | - | ERR2221269.contigs.RAST.CDS.1592 | -
SALCpts: salicin transport via PEP:Pyr PTS | Phosphoenolpyruvate [cytosol] + Salicin [extracellular space] → Pyruvate [cytosol] + Salicin 6-phosphate [cytosol] | several | - | unknown genes and (ERR2221269.contigs.RAST.CDS.2964 or ERR2221269.contigs.RAST.CDS.553 or ERR2221269.contigs.RAST.CDS.4066) | -
SBTpts: D sorbitol transport via PEPPyr PTS | Phosphoenolpyruvate [cytosol] + D-glucitol [extracellular space] → Pyruvate [cytosol] + D-Sorbitol 6-phosphate [cytosol] | several | - | unknown genes and (ERR2221269.contigs.RAST.CDS.2964 or ERR2221269.contigs.RAST.CDS.4066 or ERR2221269.contigs.RAST.CDS.553) and unknown genes | -
SERt2r: L-serine reversible transport via proton symport | proton [extracellular space] + L-serine [extracellular space] ⇌ proton [cytosol] + L-serine [cytosol] | several | - | - | -
SHEMEabc: Siroheme transport via ABC system | ATP [cytosol] + Water [cytosol] + Siroheme [extracellular space] → ADP [cytosol] + proton [cytosol] + hydrogenphosphate [cytosol] + Siroheme [cytosol] | several | - | - | -
SO4t2: sulfate transport in via proton symport | proton [extracellular space] + sulfate [extracellular space] ⇌ proton [cytosol] + sulfate [cytosol] | several | - | ERR2221269.contigs.RAST.CDS.3642 | -
SPMDabc: spermidine transport via ABC system | ATP [cytosol] + Water [cytosol] + Spermidine [extracellular space] → ADP [cytosol] + proton [cytosol] + hydrogenphosphate [cytosol] + Spermidine [cytosol] | several | 3.6.3.31 | ERR2221269.contigs.RAST.CDS.4060 and (ERR2221269.contigs.RAST.CDS.4061 or ERR2221269.contigs.RAST.CDS.4058) and unknown gene and (ERR2221269.contigs.RAST.CDS.4059 or ERR2221269.contigs.RAST.CDS.4062) and (ERR2221269.contigs.RAST.CDS.4063 or ERR2221269.contigs.RAST.CDS.4064) and unknown genes | -
SUCCt2r: succinate transport via proton symport | proton [extracellular space] + Succinate [extracellular space] ⇌ proton [cytosol] + Succinate [cytosol] | several | - | - | -
SUCpts: sucrose transport via PEP:Pyr PTS | Phosphoenolpyruvate [cytosol] + Sucrose [extracellular space] → Pyruvate [cytosol] + Sucrose 6-phosphate [cytosol] | several | 2.7.1.69 | unknown genes and (ERR2221269.contigs.RAST.CDS.553 or ERR2221269.contigs.RAST.CDS.4066 or ERR2221269.contigs.RAST.CDS.2964) and unknown gene | -
SULFACabc: sulfoacetate transport via ABC system | ATP [cytosol] + Water [cytosol] + sulfoacetate [extracellular space] → ADP [cytosol] + proton [cytosol] + hydrogenphosphate [cytosol] + sulfoacetate [cytosol] | several | - | ERR2221269.contigs.RAST.CDS.3694 and unknown genes | -
TAURabc: taurine transport via ABC system | ATP [cytosol] + Water [cytosol] + Taurine [extracellular space] → ADP [cytosol] + proton [cytosol] + hydrogenphosphate [cytosol] + Taurine [cytosol] | several | 3.6.3.36 | (ERR2221269.contigs.RAST.CDS.3694 and unknown genes or ERR2221269.contigs.RAST.CDS.3693 | -
THMabc: thiamine transport via ABC system | ATP [cytosol] + Water [cytosol] + Thiamin [extracellular space] → ADP [cytosol] + proton [cytosol] + hydrogenphosphate [cytosol] + Thiamin [cytosol] | several | - | - | -
TREpts: trehalose transport via PEP:Pyr PTS | Phosphoenolpyruvate [cytosol] + Trehalose [extracellular space] → Pyruvate [cytosol] + alpha,alpha-Trehalose 6-phosphate [cytosol] | several | 2.7.1.69 | unknown genes and (ERR2221269.contigs.RAST.CDS.553 or ERR2221269.contigs.RAST.CDS.4066 or ERR2221269.contigs.RAST.CDS.2964) | -
TTDCAt2: Tetradecanoate transport via proton symport | proton [extracellular space] + tetradecanoate (n-C14:0) [extracellular space] → proton [cytosol] + tetradecanoate (n-C14:0) [cytosol] | several | - | - | -
TYRt2r: L-tyrosine reversible transport via proton symport | proton [extracellular space] + L-tyrosine [extracellular space] ⇌ proton [cytosol] + L-tyrosine [cytosol] | several | - | - | -
URAt2: uracil transport in via proton symport | proton [extracellular space] + uracil [extracellular space] → proton [cytosol] + uracil [cytosol] | several | - | ERR2221269.contigs.RAST.CDS.4034 | -
VALabc: L-valine transport via ABC system | ATP [cytosol] + Water [cytosol] + L-valine [extracellular space] → ADP [cytosol] + proton [cytosol] + hydrogenphosphate [cytosol] + L-valine [cytosol] | several | - | ERR2221269.contigs.RAST.CDS.3811 or ERR2221269.contigs.RAST.CDS.3815 or ERR2221269.contigs.RAST.CDS.3813 or ERR2221269.contigs.RAST.CDS.3812 or ERR2221269.contigs.RAST.CDS.3814 | -
XANt2: xanthine transport in via proton symport | proton [extracellular space] + Xanthine [extracellular space] → proton [cytosol] + Xanthine [cytosol] | several | - | ERR2221269.contigs.RAST.CDS.1880 | -
XYLabc: D-xylose transport via ABC system | ATP [cytosol] + Water [cytosol] + aldehydo-D-xylose [extracellular space] → ADP [cytosol] + proton [cytosol] + hydrogenphosphate [cytosol] + aldehydo-D-xylose [cytosol] | several | - | unknown gene and (ERR2221269.contigs.RAST.CDS.1282 or ERR2221269.contigs.RAST.CDS.312) and unknown gene | -
XYLt: D-Xylose Reversible Transport | aldehydo-D-xylose [extracellular space] ⇌ aldehydo-D-xylose [cytosol] | several | - | ERR2221269.contigs.RAST.CDS.1357 or ERR2221269.contigs.RAST.CDS.382 | -
ZNabc: zinc transport via ABC system | ATP [cytosol] + Water [cytosol] + Zinc [extracellular space] → ADP [cytosol] + proton [cytosol] + hydrogenphosphate [cytosol] + Zinc [cytosol] | several | 3.6.3.5 | ERR2221269.contigs.RAST.CDS.2013 and ERR2221269.contigs.RAST.CDS.2014 and (ERR2221269.contigs.RAST.CDS.2015 or ERR2221269.contigs.RAST.CDS.3328) | -
r1144: Major Facilitator (Mfs) Tcdb:2.A.18.6.3 | L-glutamate [extracellular space] + Sodium [extracellular space] → L-glutamate [cytosol] + Sodium [cytosol] | several | - | ERR2221269.contigs.RAST.CDS.2614 | -
r1667: Y+Lat2 Utilized Transport | L-arginine [extracellular space] + Ornithine [cytosol] ⇌ L-arginine [cytosol] + Ornithine [extracellular space] | several | - | ERR2221269.contigs.RAST.CDS.1920 or ERR2221269.contigs.RAST.CDS.2519 or ERR2221269.contigs.RAST.CDS.2026 | -
r2137: Major Facilitator(MFS) TCDB:2.A.1.14.6 | Chloride [extracellular space] ⇌ Chloride [cytosol] | several | - | ERR2221269.contigs.RAST.CDS.3530 | -
Cuabc: Copper transport via ABC system | ATP [cytosol] + Cu2+ [extracellular space] + Water [cytosol] → ADP [cytosol] + Cu2+ [cytosol] + proton [cytosol] + hydrogenphosphate [cytosol] | several | 3.6.3.4 | ERR2221269.contigs.RAST.CDS.2802 or ERR2221269.contigs.RAST.CDS.275 or ERR2221269.contigs.RAST.CDS.697 or ERR2221269.contigs.RAST.CDS.540 | -
Cut1: Copper export via ATPase | ATP [cytosol] + Cu2+ [cytosol] + Water [cytosol] → ADP [cytosol] + Cu2+ [extracellular space] + proton [cytosol] + hydrogenphosphate [cytosol] | several | 3.6.3, 3.6.3.4 | ERR2221269.contigs.RAST.CDS.540 or ERR2221269.contigs.RAST.CDS.697 or ERR2221269.contigs.RAST.CDS.275 or ERR2221269.contigs.RAST.CDS.2802 | -
Kt1r: potassium transport via uniport reversible (facilitated diffusion) | potassium [extracellular space] ⇌ potassium [cytosol] | several | - | - | -
Kt3: potassium proton antiporter irreversible | proton [extracellular space] + potassium [cytosol] → proton [cytosol] + potassium [extracellular space] | several | - | (ERR2221269.contigs.RAST.CDS.185 or ERR2221269.contigs.RAST.CDS.1696) or ERR2221269.contigs.RAST.CDS.2166 or (ERR2221269.contigs.RAST.CDS.1697 or ERR2221269.contigs.RAST.CDS.184 or ERR2221269.contigs.RAST.CDS.2167) | -
MG2abc: magnesium transport via ABC system | ATP [cytosol] + Water [cytosol] + magnesium [extracellular space] → ADP [cytosol] + proton [cytosol] + magnesium [cytosol] + hydrogenphosphate [cytosol] | several | 3.6.3.2 | - | -
MGt5: magnesium transport in/out via permease (no H+) | magnesium [cytosol] ⇌ magnesium [extracellular space] | several | - | ERR2221269.contigs.RAST.CDS.3596 | -
RIBABCte: D-ribose transport out via ABC system | ATP [cytosol] + Water [cytosol] + D-ribose [cytosol] → ADP [cytosol] + proton [cytosol] + hydrogenphosphate [cytosol] + D-ribose [extracellular space] | several | - | (ERR2221269.contigs.RAST.CDS.1645 or ERR2221269.contigs.RAST.CDS.270 or ERR2221269.contigs.RAST.CDS.4015 or ERR2221269.contigs.RAST.CDS.4024 or ERR2221269.contigs.RAST.CDS.2073 or ERR2221269.contigs.RAST.CDS.1205 or ERR2221269.contigs.RAST.CDS.308 or ERR2221269.contigs.RAST.CDS.2712) and ERR2221269.contigs.RAST.CDS.2072 and (ERR2221269.contigs.RAST.CDS.1204 or ERR2221269.contigs.RAST.CDS.2076) and (ERR2221269.contigs.RAST.CDS.1206 or ERR2221269.contigs.RAST.CDS.2074 or ERR2221269.contigs.RAST.CDS.1642 or ERR2221269.contigs.RAST.CDS.1280 or ERR2221269.contigs.RAST.CDS.2711 or ERR2221269.contigs.RAST.CDS.4023 or ERR2221269.contigs.RAST.CDS.143) | -
RIBabc: D-ribose transport via ABC system | ATP [cytosol] + Water [cytosol] + D-ribose [extracellular space] → ADP [cytosol] + proton [cytosol] + hydrogenphosphate [cytosol] + D-ribose [cytosol] | several | 3.6.3.17 | (ERR2221269.contigs.RAST.CDS.1206 or ERR2221269.contigs.RAST.CDS.2074 or ERR2221269.contigs.RAST.CDS.1642 or ERR2221269.contigs.RAST.CDS.1280 or ERR2221269.contigs.RAST.CDS.2711 or ERR2221269.contigs.RAST.CDS.4023 or ERR2221269.contigs.RAST.CDS.143) and (ERR2221269.contigs.RAST.CDS.2712 or ERR2221269.contigs.RAST.CDS.308 or ERR2221269.contigs.RAST.CDS.1205 or ERR2221269.contigs.RAST.CDS.2073 or ERR2221269.contigs.RAST.CDS.270 or ERR2221269.contigs.RAST.CDS.4015 or ERR2221269.contigs.RAST.CDS.4024 or ERR2221269.contigs.RAST.CDS.1645) and ERR2221269.contigs.RAST.CDS.2072 and (ERR2221269.contigs.RAST.CDS.1204 or ERR2221269.contigs.RAST.CDS.2076) | -